Organism: Bos taurus
Category: Metabolite Pathway / Metabolic
Propagated by homology from SMP0034216

## Description
A triglyceride (TG, triacylglycerol, TAG, or triacylglyceride) is an ester derived from glycerol and three fatty acids. Triglycerides are the main constituents of body fat in humans and other animals, as well as vegetable fat. They are also present in the blood to enable the bidirectional transference of adipose fat and blood glucose from the liver, and are a major component of human skin oils. (Wikipedia) De novo biosynthesis of triglycerides is also known as the phosphatidic acid pathway, and it is mainly associated with the liver and adipose tissue. All membrane-localized enzymes are coloured dark green in the image. First, dihydroxyacetone phosphate (or glycerone phosphate) from glycolysis is used by the cytosolic enzyme glycerol-3-phosphate dehydrogenase [NAD(+)] to synthesize sn-glycerol 3-phosphate. Second, the mitochondrial outer membrane enzyme glycerol-3-phosphate acyltransferase esterifies an acyl-group to the sn-1 position of sn-glycerol 3-phosphate to form 1-acyl-sn-glycerol 3-phosphate (lysophosphatidic acid or LPA). The next three steps are localized to the endoplasmic reticulum membrane. The enzyme 1-acyl-sn-glycerol-3-phosphate acyltransferase converts LPA into phosphatidic acid (1,2-diacyl-sn-glycerol 3-phosphate) by esterifying an acyl-group to the sn-2 position of the glycerol backbone. Next, magnesium-dependent phosphatidate phosphatase catalyzes the conversion of phosphatidic acid into diacylglycerol. Last, the enzyme diacylglycerol O-acyltransferase synthesizes triacylglycerol from diacylglycerol and a fatty acyl-CoA.

## Reactions among these elements
1. Dihydroxyacetone phosphate + NADH => Glycerol 3-phosphate + NAD; enzyme: Glycerol-3-phosphate dehydrogenase [NAD(+)], cytoplasmic (GPD1)
2. Eicosanoyl-CoA + Glycerol 3-phosphate => Coenzyme A + LysoPA(20:0/0:0); enzyme: Glycerol-3-phosphate acyltransferase (GNPAT)
3. LysoPA(20:0/0:0) + Isoheptadecanoyl-CoA => Coenzyme A + PA(20:0/i-17:0); enzyme: 1-Acyl-sn-glycerol-3-phosphate acyltransferase (AGPAT1)
4. PA(20:0/i-17:0) + Water => DG(20:0/i-17:0/0:0) + Phosphate; enzyme: Phosphatidate phosphatase
5. DG(20:0/i-17:0/0:0) + Lauroyl-CoA => TG(20:0/i-17:0/12:0) + Coenzyme A; enzyme: Diacylglycerol O-acyltransferase

## Proteins
Glycerol-3-phosphate dehydrogenase [NAD(+)], cytoplasmic (GPD1, Q5EA88)

## Metabolites
Coenzyme A; DG(20:0/i-17:0/0:0); Dihydroxyacetone phosphate; Eicosanoyl-CoA; Glycerol 3-phosphate; Hydrogen Ion; Isoheptadecanoyl-CoA; Lauroyl-CoA; LysoPA(20:0/0:0); NAD; NADH; PA(20:0/i-17:0); Phosphate; TG(20:0/i-17:0/12:0); Water

## References
PMID 16305752, PMID 16276094, PMID 11860120, PMID 19393038, PMID 11827942, PMID 12077321

Pathway: De Novo Triacylglycerol Biosynthesis TG(20:0/i-17:0/12:0) (SMP0159921)